One subsystem of 1359162.3 (emmamglass/PATHGENN), a genome-scale metabolic model of Anaplasma phagocytophilum str. Webster: 5 reactions and 5 genes.
The model file names no subsystems; reactions are grouped by the subsystem or pathway that their identifiers have in BiGG, VMH, KEGG or MetaCyc, so a group may be only a fragment of its pathway.
Gene identifiers with a prefix, such as halc:EY643_07630, appear to be sequence matches in KEGG and can belong to other species.

1. Aminephen-Rxn.P, EC 1.4.3.21, 1.4.3.4, 1.4.3.6
   Phenethylamine + H2O + O2 -> alpha-Tolualdehyde + NH3 + H2O2  (cytosol)
   Genes: halc:EY643_07630

2. 2,3-Dehydroadipyl-Coa Hydratase, EC 4.2.1.17
   (3S)-3-Hydroxyadipyl-CoA <-> 5-Carboxy-2-pentenoyl-CoA + H2O  (cytosol)
   Genes: dex:HWD60_13890

3. Caffeoyl-CoA O-methyltransferase, EC 2.1.1.104
   Caffeoyl-CoA + S-Adenosyl-L-methionine <-> Feruloyl-CoA + S-Adenosyl-homocysteine + H+  (cytosol)
   Genes: sbf:JCM31447_01380

4. Phenylalanine Transaminase, EC 2.6.1.1, 2.6.1.5, 2.6.1.57
   Phenylpyruvate + L-Glutamate <-> L-Phenylalanine + 2-Oxoglutarate  (cytosol)
   Genes: aph:APH_0660

5. 2-phenylacetamide amidohydrolase, EC 3.5.1.4
   2-Phenylacetamide + H2O + H+ <-> PACT + NH3  (cytosol)
   Genes: lagg:B0E33_10030

Subsystem: Phenylalanine metabolism